Marinobacter-adhaerens-HP15-LB (27410/course-materials), a genome-scale metabolic model of Marinobacter adhaerens HP15: subsystems with one or two reactions
The model file names no subsystems; reactions are grouped by the subsystem or pathway that their identifiers have in BiGG, VMH, KEGG or MetaCyc, so a group may be only a fragment of its pathway.

- CoA + 3-Oxoadipyl-CoA → Acetyl-CoA + Succinyl-CoA in the cytosol. 3-oxoadipyl-CoA thiolase (EC 2.3.1.174), encoded by KQ249_RS04370 [WP_014575680_1] or pcaF [WP_014577965_1] or KQ249_RS04145 [WP_041644815_1] or KQ249_RS19060 [WP_041645570_1].
Subsystem: Benzoate degradation

- N-Acetyl-D-glucosamine 6-phosphate ⇌ N-Acetyl-D-glucosamine 1-phosphate in the cytosol. Phosphoacetylglucosamine mutase (EC 5.4.2.3), no gene assigned.
Subsystem: Aminosugars metabolism

- CoA + NAD+ + R Acetoin → Acetaldehyde + Acetyl-CoA + H+ + NADH in the cytosol. Acetoin dehydrogenase, encoded by KQ249_RS02535 [WP_014578971_1] or (KQ249_RS11230 [WP_014576836_1] and KQ249_RS02815 [WP_041645917_1]).
Subsystem: Alternate Carbon, Butanediol Metabolism

- ATP + Deoxycytidine → ADP + DCMP + H+ in the cytosol. Deoxycytidine kinase (EC 2.7.1.145, 2.7.1.213, 2.7.1.74), no gene assigned.
- 2 H2O + O2 + Urate → Allantoin + CO2 + Hydrogen peroxide in the cytosol. Uricase (EC 1.7.3.3), no gene assigned.
Subsystem: Nucleotides and nucleic acids

- Acetamide [extracellular space] ⇌ Acetamide [cytosol]. Acetamide transport, extracellular, no gene assigned.
Subsystem: Transport of unknown mechanism

- 5-amino-1-(5-phospho-D-ribosyl)imidazole + ATP + CO2 + H2O → 5-amino-1-(5-phospho-D-ribosyl)imidazole-4-carboxylate + ADP + 2 H+ + Phosphate in the cytosol. Phosphoribosylaminoimidazole carboxylase  ATP dependent, encoded by purE [WP_008171382_1].
Subsystem: Purine metabolism (De novo)

- 5-amino-1-(5-phospho-D-ribosyl)imidazole + CO2 ⇌ 5-amino-1-(5-phospho-D-ribosyl)imidazole-4-carboxylate + H+ in the cytosol. Phosphoribosylaminoimidazole carboxylase (EC 4.1.1.21), encoded by KQ249_RS20990 [WP_014578507_1] or (purE [WP_008171382_1] and KQ249_RS15890 [WP_014577656_1]).
Subsystem: IMP Biosynthesis

- D-Glyceraldehyde + H+ + NADPH → Glycerol + NADP+ in the cytosol. Alcohol dehydrogenase  glycerol  NADP (EC 1.1.1.72), encoded by KQ249_RS07845 [WP_014576249_1] or KQ249_RS18220 [WP_014578084_1].
Subsystem: Glycerolipid metabolism

- 499 H2O + Starch n=1200 repeat units (300 repeat units amylose, 900 repeat units amylopectin, corresponds to potatoe starch) → 100 D-Glucose + 100 Maltose + 300 Maltotriose in the extracellular space. Starch hydrolysis by alpha-1,4-amylase and alpha-1,6 pullulanase, encoded by gtfA [WP_014578108_1].
- 199 H2O + Amylose (n=300 repeat units, alpha-1,4-glc) → 100 D-Glucose + 100 Maltose in the extracellular space. Amylose hydrolysis by alpha-1,4-amylase, encoded by gtfA [WP_014578108_1].
Subsystem: Starch metabolism

- Betaine aldehyde + H2O + NADP+ → Glycine betaine + 2 H+ + NADPH in the cytosol. Betaine-aldehyde dehydrogenase (EC 1.2.1.8), encoded by betB [WP_014578775_1].
- H2O + Choline sulfate → Choline + H+ + Sulfate in the cytosol. CHOLINE-SULFATASE-RXN (EC 3.1.6.6), no gene assigned.
Subsystem: Alternate Carbon and Nitrogen source, Amines and Polyamines Metabolism

- H+ + NADH + O2 + Benzoate → NAD+ + Cis-1,2-Dihydroxycyclohexa-3,5-diene-1-carboxylate in the cytosol. Benzoate 1,2-dioxygenase (EC 1.14.12.10), encoded by benC [WP_014576573_1] or KQ249_RS03380 [WP_014579144_1] or (benC [WP_014576573_1] and WP_041645114.1).
- NAD+ + Cis-1,2-Dihydroxycyclohexa-3,5-diene-1-carboxylate → CO2 + NADH + Catechol in the cytosol. 1,2-dihydrodihydroxybenzoate dehydrogenase (EC 1.3.1.25), encoded by KQ249_RS09655 [WP_014576574_1].
Subsystem: Aromatic Compounds Degradation, B Ketoadipate pathway

- Phosphate + Cellobiose ⇌ D-Glucose 1-phosphate + D-Glucose in the cytosol. Cellobiose phosphorylase (EC 2.4.1.20), no gene assigned.
Subsystem: Cellulose Metabolism

- Choline + FAD → Betaine aldehyde + FADH2 in the cytosol. Choline dehydrogenase  FAD dependent (EC 1.1.99.1), encoded by KQ249_RS11100 [WP_014576813_1].
Subsystem: Other function

- ATP [cytosol] + H2O [cytosol] + Choline sulfate [periplasm] → ADP [cytosol] + H+ [cytosol] + Phosphate [cytosol] + Choline sulfate [cytosol]. Choline sulfate ABC transporter, encoded by KQ249_RS03135 [WP_014579095_1].
- ATP [cytosol] + H2O [cytosol] + Urea [periplasm] → ADP [cytosol] + H+ [cytosol] + Phosphate [cytosol] + Urea [cytosol]. Urea transport via ABC system (periplasm), encoded by urtE [WP_014578130_1] and urtD [WP_014578131_1] and urtB [WP_014578133_1] and urtC [WP_014578805_1] and urtA [WP_014578807_1].
Subsystem: Transport, ABC system

- Cyanate [extracellular space] + H+ [extracellular space] → Cyanate [cytosol] + H+ [cytosol]. Cyanate transport via proton symport, no gene assigned.
Subsystem: Putative Transporters

- ATP + Deoxyadenosine → ADP + DAMP + H+ in the cytosol. Deoxyadenosine kinase (EC 2.7.1.76), no gene assigned.
- ATP + Deoxyguanosine → ADP + DGMP + H+ in the cytosol. Deoxyguanosine kinase (EC 2.7.1.113, 2.7.1.145, 2.7.1.74), no gene assigned.
Subsystem: Purine metabolism

- CTP + H+ + H2O → Ammonium + UTP in the cytosol. DCTP deaminase (EC 3.5.4.13), encoded by dcd [WP_008172848_1].
- Cytidine + ITP → CMP + H+ + IDP in the cytosol. ITP:cytidine 5'-phosphotransferase (EC 2.7.1.48), no gene assigned.
Subsystem: Pyrimidine metabolism

- CoA + 2 H2O + 1,2-Dihydroxy-1,2-dihydrophenylacetyl-CoA → (3S)-3-Hydroxyadipyl-CoA + Acetyl-CoA + H+ + H2 in the cytosol. 1,2-Dihydroxy-1,2-dihydrophenylacetyl-CoA Hydratase/Isomerase/Ketothiolase complex, encoded by (KQ249_RS13450 [WP_014577221_1] and paaG [WP_014577962_1] and pcaF [WP_014577965_1]) or (paaG [WP_014577962_1] and pcaF [WP_014577965_1] and paaZ [WP_041645458_1]).
Subsystem: Phenylacetyl-CoA pathway

- GTP + 3 H2O → Formate + 2 H+ + Diphosphate + 2 5 Diamino 6 hydroxy 4 5 phosphoribosylamino pyrimidine in the cytosol. GTP cyclohydrolase II, encoded by ribA [WP_008176485_1] or ribBA [WP_014576044_1].
- H+ + H2O + 2 5 Diamino 6 hydroxy 4 5 phosphoribosylamino pyrimidine → 5-Amino-6-(5'-phosphoribosylamino)uracil + Ammonium in the cytosol. Diaminohydroxyphosphoribosylaminopyrimidine deaminase, encoded by ribD [WP_014576043_1] or KQ249_RS13810 [WP_014577291_1].
Subsystem: Riboflavin metabolism

- Formate + NAD+ → CO2 + NADH in the cytosol. Formate dehydrogenase (EC 1.2.1.2), encoded by KQ249_RS03820 [WP_014579228_1] or fdhD [WP_014579238_1] or fdhD [WP_014579282_1] or KQ249_RS03810 [WP_041645981_1] or (KQ249_RS05630 [WP_014575905_1] and fdhD [WP_014579238_1]) or (KQ249_RS04080 [WP_014579280_1] and fdhF [WP_014579281_1] and WP_169702199.1).
Subsystem: Methane metabolism

- CO2 + H+ + Ferredoxin (reduced form 4:2) → Formate + Ferredoxin (oxidized form 4:2) in the cytosol. Formate Dehydrogenase(Ferredoxin dependent), encoded by fdhF [WP_014576964_1] or KQ249_RS01460 [WP_041645808_1].
Subsystem: Wood Ljungadhl Pathway

- 2 Flavodoxin semi oxidized + NADPH → 2 Flavodoxin reduced + H+ + NADP+ in the cytosol. Flavodoxin reductase (NADPH), encoded by KQ249_RS15140 [WP_008174999_1].
Subsystem: Iron uptake and metabolism

- 5,6,7,8-Tetrahydrofolate + S Aminomethyldihydrolipoylprotein → 5,10-Methylenetetrahydrofolate + Ammonium + Dihydrolipolprotein in the cytosol. Glycine cleavage complex (EC 2.1.2.10), no gene assigned.
Subsystem: One carbon pool by folate

- 5 L Glutamyl L alanine → L-Alanine + 5-Oxoproline in the cytosol. GGLUCT2, no gene assigned.
Subsystem: Membrane Metabolism

- H2O + Tryptophanyl-beta-D-glucuronide → D-Glucuronate + H+ + L-Tryptophan in the cytosol. Beta-glucuronidase (tryptophanyl), no gene assigned.
- L-Tryptophan + UDP-D-glucuronate ⇌ UDP + Tryptophanyl-beta-D-glucuronide in the cytosol. Glucuronosyltransferase (tryptophanyl), no gene assigned.
Subsystem: Galactose metabolism

- 1124 H2O + Glycogen (n=1500 repeat units) (glc alpha 1,4/6 glc) → 750 D-Glucose + 375 Maltose in the extracellular space. Glycogen hydrolysis by samylases, encoded by gtfA [WP_014578108_1].
Subsystem: Glycogen Metabolism

- Glycolate + O2 → Glyoxylate + Hydrogen peroxide in the cytosol. Glycolate oxidase (EC 1.1.3.15), encoded by WP_014579245.1 or (KQ249_RS19220 [WP_008169283_1] and glcF [WP_008169287_1] and glcE [WP_014578257_1]).
Subsystem: Glyoxylate and dicarboxylate metabolism

- 2 Reduced glutathione + Hydrogen peroxide → Oxidized glutathione + 2 H2O in the cytosol. Glutathione peridoxase (EC 1.11.1.9), encoded by KQ249_RS04380 [WP_041644836_1] or KQ249_RS14595 [WP_041645282_1] or KQ249_RS03615 [WP_041645966_1].
- ATP + 2 H2O + 5-Oxoproline → ADP + L-Glutamate + H+ + Phosphate in the cytosol. 5-Oxoproline amidohydrolase (ATP-hydrolysing) (ir) (EC 3.5.2.9), encoded by KQ249_RS17115 [WP_014577885_1] or KQ249_RS17120 [WP_041645427_1].
Subsystem: Glutathione metabolism

- H2 + NADP+ → H+ + NADPH in the cytosol. Bidirectional [NiFe] Hydrogenase (EC 1.12.1.5), encoded by KQ249_RS12035 [WP_014576963_1].
Subsystem: Hydrogen production

- Hydroxymethylglutaryl CoA C27H39N7O20P3S → Acetoacetate + Acetyl-CoA in the cytosol. Hydroxymethylglutaryl-CoA lyase (EC 4.1.3.4), encoded by KQ249_RS09125 [WP_014576480_1] or KQ249_RS04110 [WP_014579285_1].
Subsystem: Terpenoid backbone biosynthesis

- Acetyl-CoA + 20 H+ + 7 Malonyl-CoA + 14 NADPH → 7 CO2 + 8 CoA + 6 H2O + Hexadecanoate (n-C16:0) + 14 NADP+ in the cytosol. B-ketoacyl synthetase (palmitate, n-C16:0) (EC 2.3.1.85), encoded by fabG [WP_014578046_1] or (KQ249_RS16820 [WP_008174063_1] and KQ249_RS13435 [WP_014577218_1] and fabG [WP_014578046_1]).
Subsystem: Fatty acid elongation

- Potassium [cytosol] + H+ [extracellular space] → H+ [cytosol] + Potassium [extracellular space]. Potassium transport out via proton antiport, encoded by KQ249_RS17010 [WP_014577864_1] or KQ249_RS17030 [WP_014577868_1] or KQ249_RS17050 [WP_014577872_1] or KQ249_RS17055 [WP_014577873_1] or mnhG [WP_014577876_1] or KQ249_RS17045 [WP_041645418_1].
Subsystem: Channel-type facilitator

- Menaquinol 8 + 2 Pyruvate + Dihydrolipoyl carrier protein LarG ⇌ 2 D-Lactate + Menaquinone 8 + Lipoyl carrier protein LarG in the cytosol. Lactate dehydrogenase, no gene assigned.
Subsystem: Anaplerotic Pathway

- H2O + Maltose → 2 D-Glucose in the cytosol. Alpha glucosidase (EC 3.2.1.20), encoded by malQ [WP_014577090_1].
Subsystem: Starch and sucrose metabolism

- 2-C-methyl-D-erythritol 2,4-cyclodiphosphate + H+ → 1-hydroxy-2-methyl-2-(E)-butenyl 4-diphosphate + H2O in the cytosol. 2C-methyl-D-erythritol 2,4 cyclodiphosphate dehydratase, encoded by ispG [WP_008174332_1].
Subsystem: Polyprenyl Metabolism

- D-Glucose 6-phosphate → 1D-myo-Inositol 1-phosphate in the cytosol. Myo Inositol 1 phosphate synthase (EC 5.5.1.4), no gene assigned.
Subsystem: Inositol phosphate metabolism

- CoA + NAD+ + Propanal ⇌ H+ + NADH + Propanoyl-CoA in the cytosol. Methylmalonate-semialdehyde dehydrogenase (propanol) (EC 1.2.1.87), encoded by KQ249_RS17375 [WP_014577930_1].
Subsystem: 1 2 Propanediol Catabolism

- CoA + Malonate semialdehyde + NAD+ → Acetyl-CoA + CO2 + NADH in the cytosol. Methylmalonate-semialdehyde dehydrogenase (malonic semialdehyde) (EC 1.2.1.27), encoded by KQ249_RS17375 [WP_014577930_1].
Subsystem: Inositol Metabolism

- 4.5 H+ [cytosol] + NADH [cytosol] + Ubiquinone-8 [cytosol] → NAD+ [cytosol] + Ubiquinol-8 [cytosol] + 3.5 H+ [extracellular space]. NADH dehydrogenase (ubiquinone-8 & 3.5 protons) (EC 1.6.5.3), encoded by KQ249_RS12280 [WP_014577007_1] or (KQ249_RS17010 [WP_014577864_1] and KQ249_RS03780 [WP_014579219_1]).
- H+ + NADPH + Succinyl-CoA ⇌ CoA + NADP+ + Succinic semialdehyde in the cytosol. Succinyl-coA reductase (NADPH) (EC 1.2.1.76), encoded by KQ249_RS14215 [WP_014577374_1].
Subsystem: Oxidoreduction of electron transfer metabolites

- H+ + Ammonia ⇌ Ammonium in the cytosol. Ammomnium proton dissociation, spontaneous (no gene).
Subsystem: Other

- ATP + H2O → ADP + H+ + Phosphate in the cytosol. Nucleoside-triphosphatase (ATP) (EC 3.6.4.9), encoded by rsgA [WP_014577800_1] or dnaK [WP_014578301_1] or ftsH [WP_169702170_1].
- ATP + H2O → ADP + H+ + Phosphate in the cytosol. ATP maintenance requirement (EC 3.6.1.15, 3.6.1.3, 3.6.1.5), spontaneous (no gene).
Subsystem: Biomass and maintenance functions

- ATP [cytosol] + H2O [cytosol] + Ornithine [extracellular space] → ADP [cytosol] + H+ [cytosol] + Ornithine [cytosol] + Phosphate [cytosol]. Ornithine transport via ABC system (EC 3.6.3.21), encoded by KQ249_RS16330 [WP_014577734_1] or (KQ249_RS19250 [WP_014578261_1] and KQ249_RS19260 [WP_041645587_1]).
Subsystem: ORN transport

- H+ + Pyruvate + Lipoamide → CO2 + S-Acetyldihydrolipoamide in the cytosol. Pyruvate dehydrogenase (lipoamide) (EC 1.2.4.1), encoded by aceE [WP_014578275_1].
- CoA + S-Acetyldihydrolipoamide ⇌ Acetyl-CoA + Dihydrolipoamide in the cytosol. Pyruvate dehydrogenase (dihydrolipoamide) reversible (EC 2.3.1.12), encoded by aceF [WP_014578274_1].
Subsystem: Gluconeogenesis

- H2 + O2 + Phenylacetyl-CoA → 1,2-Dihydroxy-1,2-dihydrophenylacetyl-CoA in the cytosol. Phenylacetyl-CoA oxygenase/reductase, encoded by (KQ249_RS05280 [WP_014575852_1] and KQ249_RS05285 [WP_014575853_1]) or (paaD [WP_008173796_1] and paaC [WP_008173798_1] and paaA [WP_008173802_1] and paaB [WP_014577967_1] and paaE [WP_014577968_1]).
Subsystem: Phenylalanine metabolism

- ATP + Diphosphate → ADP + Inorganic triphosphate in the cytosol. Polyphosphate kinase, encoded by ppk1 [WP_014578520_1] or KQ249_RS00435 [WP_014578597_1].
- ATP + Phosphate → ADP + Diphosphate in the cytosol. Polyphosphate kinase, encoded by KQ249_RS00435 [WP_014578597_1].
Subsystem: Respiration

- D-Fructose 6-phosphate + UDPglucose → H+ + Sucrose 6-phosphate + UDP in the cytosol. Sucrose phosphate synthase (EC 2.4.1.14), encoded by WP_014579344.1.
- H2O + Sucrose 6-phosphate → Phosphate + Sucrose in the cytosol. Sucrose-phosphate phosphatase (EC 3.1.3.24), no gene assigned.
Subsystem: Glycogen and sucrose metabolism

- ATP [cytosol] + H2O [cytosol] + Succinate [extracellular space] → ADP [cytosol] + H+ [cytosol] + Phosphate [cytosol] + Succinate [cytosol]. Succinate transport via ABC system, encoded by KQ249_RS16905 [WP_014577844_1].
Subsystem: SUCC transport

- 8 H+ + Sulfite + 6 Reduced ferredoxin → 3 H2O + Hydrogen sulfide + 6 Oxidized ferredoxin in the cytosol. Ferredoxin-sulfite reductase (EC 1.8.7.1), no gene assigned.
Subsystem: Sulfur Cysteine and methionine metabolism

- DTDP-L-rhamnose + NADP+ ⇌ DTDP-4-dehydro-6-deoxy-L-mannose + H+ + NADPH in the cytosol. DTDP-4-dehydrorhamnose reductase (EC 1.1.1.133), no gene assigned.
Subsystem: Lipopolysaccharide biosynthesis

- Hydrogen peroxide + Reduced thioredoxin → 2 H2O + Oxidized thioredoxin in the cytosol. Hydrogen peroxide reductase (thioredoxin) (EC 1.11.1.16), encoded by KQ249_RS14260 [WP_014577381_1] or WP_039881969.1 or KQ249_RS04380 [WP_041644836_1] or (trxA [WP_008169901_1] and KQ249_RS14260 [WP_014577381_1]) or (KQ249_RS14260 [WP_014577381_1] and WP_158254281.1).
Subsystem: Cofactor and Prosthetic Group Metabolism

- H2O + Thiamin → 4-Amino-5-hydroxymethyl-2-methylpyrimidine + 4-Methyl-5-(2-hydroxyethyl)-thiazole + H+ in the cytosol. Thiaminase (EC 3.5.99.2), encoded by tenA [WP_014578040_1].
Subsystem: Thiamine metabolism

- 2-Oxoglutarate + L-Tryptophan ⇌ L-Glutamate + Indolepyruvate in the cytosol. Tryptophan transaminase (EC 2.6.1.27), encoded by KQ249_RS08210 [WP_008176120_1] or KQ249_RS18115 [WP_014578064_1].
Subsystem: Tryptophan metabolism

- H2O + UDP-N-acetyl-D-glucosamine → N-Acetyl-D-mannosamine + H+ + UDP in the cytosol. UDP-N-acetyl-D-glucosamine 2-epimerase (Hydrolysis) (EC 5.1.3.7), encoded by WP_014579341.1.
Subsystem: Aminosugar metabolism

- 2 H+ + H2O + Urea → CO2 + 2 Ammonium in the cytosol. Urease (EC 3.5.1.5), encoded by ureC [WP_014578128_1] or ureG [WP_041645525_1] or (KQ249_RS18455 [WP_008175206_1] and ureA [WP_008175208_1] and ureC [WP_014578128_1]) or (KQ249_RS18455 [WP_008175206_1] and ureA [WP_008175208_1] and KQ249_RS18440 [WP_014578126_1] and ureE [WP_014578127_1] and ureC [WP_014578128_1] and KQ249_RS18465 [WP_014578129_1] and ureG [WP_041645525_1]).
Subsystem: UREA CYCLE